AGORA2 Acinetobacter baumannii ABNIH23: NAD metabolism
Organism: Acinetobacter baumannii ABNIH23
19 reactions and 19 genes.

reaction | equation | compartment | EC | gene rule | PMID
ASPO1: L-aspartate oxidase | L-aspartate + H2O + O2 → Hydrogen peroxide + Ammonium + Oxaloacetate | cytosol | 1.4.3.16 | ABNIH23_RS20855 | -
ASPO5: L-aspartate oxidase | L-aspartate + Fumarate → H+ + Iminoaspartate + Succinate | cytosol | 1.4.3.16 | - | -
QULNS: quinolinate synthase | Dihydroxyacetone phosphate + Iminoaspartate → 2 H2O + phosphate + quinolinate(2-) | cytosol | 4.1.99.- | 1094487.3.1150.peg | -
NNDPR: Nicotinate-Nucleotide Diphosphorylase (Carboxylating) | 2 H+ + 5-Phospho-alpha-D-ribose 1-diphosphate + quinolinate(2-) → CO2 + Nicotinate D-ribonucleotide + Diphosphate | cytosol | 2.4.2.19 | 1094487.3.1554.peg | -
NNATr: Nicotinate-Nucleotide Adenylyltransferase | ATP + H+ + Nicotinate D-ribonucleotide → Deamino-NAD+ + Diphosphate | cytosol | 2.7.7.1, 2.7.7.18 | 1094487.3.104_6.peg | -
NADS1: NAD synthase (nh3) | ATP + Deamino-NAD+ + Ammonium → AMP + H+ + NAD+ + Diphosphate | cytosol | 6.3.1.5, 6.3.5.1 | 1094487.3.2390.peg | -
NADS2: NAD Synthase (Glutamine-Hydrolysing) | ATP + Deamino-NAD+ + L-glutamine + H2O → AMP + L-glutamate + H+ + NAD+ + Diphosphate | cytosol | 6.3.5.1 | ABNIH23_RS32310 | -
NNDMBRT: Nicotinate-nucleotide dimethylbenzimidazole phosphoribosyltransferase | 5,6-Dimethylbenzimidazole + Nicotinate D-ribonucleotide → N1-(5-Phospho-alpha-D-ribosyl)-5,6-dimethylbenzimidazole + H+ + Nicotinate | cytosol | 2.4.2.21 | ABNIH23_RS29930 | -
NAPRT: NAPRTase | H+ + Nicotinate + 5-Phospho-alpha-D-ribose 1-diphosphate → Nicotinate D-ribonucleotide + Diphosphate | cytosol | 2.4.2.11 | ABNIH23_RS25640 | -
NT5C: Nicotinate D-Ribonucleotide Phosphohydrolase | H2O + Nicotinate D-ribonucleotide → Nicotinate D-ribonucleoside + phosphate | cytosol | 3.1.3.-, 3.1.3.5 | ABNIH23_RS33835 | -
NP1_r: nucleotide phosphatase | H+ + Nicotinate + alpha-D-Ribose 1-phosphate ⇌ Nicotinate D-ribonucleoside + phosphate | cytosol | 2.4.2.1 | ABNIH23_RS27205 | -
ASPO6: L-aspartate oxidase | L-aspartate + O2 → Hydrogen peroxide + H+ + Iminoaspartate | cytosol | 1.4.3.16 | 1094487.3.84.peg | -
NADK: NAD Kinase | ATP + NAD+ → ADP + H+ + NADP+ | cytosol | 2.7.1.23 | ABNIH23_RS24280 | -
NADK2: NAD kinase (dTTP) | dTTP + NAD+ → dTDP + H+ + NADP+ | cytosol | 2.7.1.23 | ABNIH23_RS24280 | -
PNP: Purine-Nucleoside Phosphorylase | phosphate + N-Ribosylnicotinamide ⇌ H+ + Nicotinamide + alpha-D-Ribose 1-phosphate | cytosol | 2.4.2.-, 2.4.2.1 | ABNIH23_RS27205 | -
NMNS: Nicotinamide Ribotide (NMN) Synthetase | H+ + Nicotinamide + 5-Phospho-alpha-D-ribose 1-diphosphate → NMN + Diphosphate | cytosol | 2.4.2.12 | ABNIH23_RS25290 | -
NMNAT: nicotinamide-nucleotide adenylyltransferase | ATP + H+ + NMN → NAD+ + Diphosphate | cytosol | 2.7.7.1, 2.7.7.18 | ABNIH23_RS20950 | -
NNAM: nicotinamidase | H2O + Nicotinamide → Nicotinate + Ammonium | cytosol | 3.5.1.19 | ABNIH23_RS27220 | -
THD1: NAD(P) transhydrogenase (B-specific) | NAD+ + NADPH ⇌ NADH + NADP+ | cytosol | 1.6.1.1 | ABNIH23_RS34195 or (ABNIH23_RS23440 or ABNIH23_RS23445) or ABNIH23_RS23450 | -